Lactobacillus curvatus strain FBA2 (Tjmoutinho/Lactobacillus): Fatty acid biosynthesis
Organism: Latilactobacillus curvatus
17 reactions and 3 genes.
The model file names no subsystems; reactions are grouped by the subsystem or pathway that their identifiers have in BiGG, VMH, KEGG or MetaCyc, so a group may be only a fragment of its pathway.

reaction | equation | compartment | EC | gene rule | PMID
rxn05324_c: Dodecanoyl-[acyl-carrier protein]:malonyl-CoA C-acyltransferase(decarboxylating, oxoacyl- and enoyl-reducing) | NADH + 2 H+ + (2E)-Dodecenoyl-[acp] -> NAD + Dodecanoyl-ACP | cytosol | 1.3.1.9, 2.3.1.86 | 28038_._19_._peg_._1137 | -
rxn05345_c: dodecanoyl-[acyl-carrier-protein]:malonyl-[acyl-carrier-protein] C-acyltransferase (decarboxylating) | Dodecanoyl-ACP + Malonyl-acyl-carrierprotein- -> CO2 + 3-oxotetradecanoyl-acp + ACP | cytosol | 2.3.1.179, 2.3.1.180, 2.3.1.41 | 28038_._19_._peg_._1143 and 28038_._19_._peg_._1147 | -
rxn05347_c: Acyl-[acyl-carrier-protein]:malonyl-[acyl-carrier-protein] C-acyltransferase (decarboxylating) | Malonyl-acyl-carrierprotein- + Acetyl-ACP <-> CO2 + Acetoacetyl-ACP + ACP | cytosol | 2.3.1.179, 2.3.1.180, 2.3.1.41 | 28038_._19_._peg_._1143 and 28038_._19_._peg_._1147 | -
rxn05349_c: acetyl-CoA:[acyl-carrier-protein] S-acetyltransferase | Acetyl-CoA + ACP <-> CoA + Acetyl-ACP | cytosol | 2.3.1.179, 2.3.1.180, 2.3.1.38 | 28038_._19_._peg_._1143 and 28038_._19_._peg_._1147 | -
rxn09456_c: fatty-acyl-ACP hydrolase | ocdca + ACP -> H2O + Octadecanoyl-ACP | cytosol | 3.1.2.14 | - | -
rxn05327_c: Decanoyl-[acyl-carrier protein]:malonyl-CoA C-acyltransferase(decarboxylating, oxoacyl- and enoyl-reducing) | NADH + 2 H+ + (2E)-Decenoyl-[acp] -> NAD + Decanoyl-ACP | cytosol | 1.3.1.9, 2.3.1.86 | 28038_._19_._peg_._1137 | -
rxn05348_c: Decanoyl-[acyl-carrier protein]:malonyl-[acyl-carrier-protein] C-acyltransferase (decarboxylating) | Decanoyl-ACP + Malonyl-acyl-carrierprotein- -> CO2 + 3-oxododecanoyl-acp + ACP | cytosol | 2.3.1.179, 2.3.1.180, 2.3.1.41 | 28038_._19_._peg_._1143 and 28038_._19_._peg_._1147 | -
rxn05322_c: Butyryl-[acyl-carrier protein]:malonyl-CoA C-acyltransferase(decarboxylating, oxoacyl- and enoyl-reducing) | NADH + 2 H+ + But-2-enoyl-[acyl-carrier protein] -> NAD + Butyryl-ACP | cytosol | 1.3.1.9, 2.3.1.86 | 28038_._19_._peg_._1137 | -
rxn05346_c: butyryl-[acyl-carrier protein]:malonyl-[acyl-carrier-protein] C-acyltransferase (decarboxylating) | Butyryl-ACP + Malonyl-acyl-carrierprotein- -> CO2 + 3-Oxohexanoyl-[acp] + ACP | cytosol | 2.3.1.179, 2.3.1.180, 2.3.1.41 | 28038_._19_._peg_._1143 and 28038_._19_._peg_._1147 | -
rxn07579_c: rxn07579 | NADH + H+ + (2E)-Octadecenoyl-[acp] <-> NAD + Stearoyl-[acyl-carrier protein] | cytosol | 1.3.1.-, 1.3.1.9 | 28038_._19_._peg_._1137 | -
rxn05325_c: Octanoyl-[acyl-carrier protein]:malonyl-CoA C-acyltransferase(decarboxylating, oxoacyl- and enoyl-reducing) | NADH + H+ + (2E)-Octenoyl-[acp] -> NAD + Octanoyl-ACP | cytosol | 1.3.1.9, 2.3.1.86 | 28038_._19_._peg_._1137 | -
rxn05343_c: Octanoyl-[acyl-carrier protein]:malonyl-[acyl-carrier-protein] C-acyltransferase (decarboxylating) | Octanoyl-ACP + Malonyl-acyl-carrierprotein- -> CO2 + 3-oxodecanoyl-acp + ACP | cytosol | 2.3.1.179, 2.3.1.180, 2.3.1.41 | 28038_._19_._peg_._1143 and 28038_._19_._peg_._1147 | -
rxn05328_c: Hexadecanoyl-[acyl-carrier protein]:malonyl-CoA C-acyltransferase(decarboxylating, oxoacyl- and enoyl-reducing) | NADH + H+ + (2E)-Hexadecenoyl-[acp] -> NAD + hexadecanoyl-acp | cytosol | 1.3.1.9, 2.3.1.86 | 28038_._19_._peg_._1137 | -
rxn05323_c: Tetradecanoyl-[acyl-carrier protein]:malonyl-CoA C-acyltransferase(decarboxylating, oxoacyl- and enoyl-reducing) | NADH + 2 H+ + (2E)-Tetradecenoyl-[acp] -> NAD + Myristoyl-ACP | cytosol | 1.3.1.9, 2.3.1.86 | 28038_._19_._peg_._1137 | -
rxn05344_c: Tetradecanoyl-[acyl-carrier protein]:malonyl-[acyl-carrier-protein] C-acyltransferase (decarboxylating) | Myristoyl-ACP + Malonyl-acyl-carrierprotein- -> CO2 + 3-oxohexadecanoyl-acp + ACP | cytosol | 2.3.1.179, 2.3.1.180, 2.3.1.41 | 28038_._19_._peg_._1143 and 28038_._19_._peg_._1147 | -
rxn05326_c: Hexanoyl-[acyl-carrier protein]:malonyl-CoA C-acyltransferase(decarboxylating, oxoacyl- and enoyl-reducing) | NADH + H+ + (2E)-Hexenoyl-[acp] -> NAD + Hexanoyl-ACP | cytosol | 1.3.1.9, 2.3.1.86 | 28038_._19_._peg_._1137 | -
rxn05350_c: hexanoyl-[acyl-carrier protein]:malonyl-[acyl-carrier-protein] C-acyltransferase (decarboxylating) | H+ + Hexanoyl-ACP + Malonyl-acyl-carrierprotein- -> CO2 + 3-oxooctanoyl-acp + ACP | cytosol | 2.3.1.179, 2.3.1.180, 2.3.1.41 | 28038_._19_._peg_._1143 and 28038_._19_._peg_._1147 | -